Cardiolipin Biosynthesis CL(i-12:0/i-12:0/a-17:0/i-16:0)[rac] (SMP0376167)

Organism: Homo sapiens
Category: Metabolite Pathway / Metabolic

Reactions among these elements:
1. Dihydroxyacetone phosphate + NADH => Glycerol 3-phosphate + NAD; enzyme: Glycerol-3-phosphate dehydrogenase [NAD(+)], cytoplasmic (GPD1)
2. Isododecanoyl-CoA + Glycerol 3-phosphate => Coenzyme A + LysoPA(i-12:0/0:0); enzyme: Glycerol-3-phosphate acyltransferase (GPAM)
3. LysoPA(i-12:0/0:0) + Isododecanoyl-CoA => PA(i-12:0/i-12:0) + Coenzyme A; enzyme: 1-Acyl-sn-glycerol-3-phosphate acyltransferase epsilon (AGPAT5)
4. Cytidine triphosphate + PA(i-12:0/i-12:0) => Pyrophosphate + CDP-DG(i-12:0/i-12:0); enzyme: Phosphatidate cytidylyltransferase 2 (CDS2)
5. CDP-DG(i-12:0/i-12:0) + Glycerol 3-phosphate => PGP(i-12:0/i-12:0) + Cytidine monophosphate; enzyme: CDP-diacylglycerol--glycerol-3-phosphate 3-phosphatidyltransferase, mitochondrial (PGS1)

Proteins:
Glycerol-3-phosphate dehydrogenase [NAD(+)], cytoplasmic (GPD1, P21695); 1-Acyl-sn-glycerol-3-phosphate acyltransferase epsilon (AGPAT5, Q9NUQ2); Phosphatidate cytidylyltransferase 2 (CDS2, O95674); CDP-diacylglycerol--glycerol-3-phosphate 3-phosphatidyltransferase, mitochondrial (PGS1, Q32NB8); Phosphatidylglycerophosphatase and protein-tyrosine phosphatase 1 (PTPMT1, Q8WUK0); Cardiolipin synthase (CRLS1, Q9UJA2); Glycerol-3-phosphate acyltransferase

Genes in the diagram:
GPAM

Metabolites:
CDP-DG(a-17:0/i-16:0); CDP-DG(i-12:0/i-12:0); Coenzyme A; Cytidine monophosphate; Cytidine triphosphate; Dihydroxyacetone phosphate; Glycerol 3-phosphate; Hydrogen Ion; Isododecanoyl-CoA; LysoPA(i-12:0/0:0); NAD; NADH; PA(i-12:0/i-12:0); PG(16:0/16:0); PGP(i-12:0/i-12:0); Phosphate; Pyrophosphate; Water

Summary:
Cardiolipin (CL) is an important component of the inner mitochondrial membrane where it constitutes about 20% of the total lipid composition. It is essential for the optimal function of numerous enzymes that are involved in mitochondrial energy metabolism (Wikipedia). Cardiolipin biosynthesis occurs mainly in the mitochondria, but there also exists an alternative synthesis route for CDP-diacylglycerol that takes place in the endoplasmic reticulum. This second route may supplement this pathway. All membrane-localized enzymes are coloured dark green in the image. First, dihydroxyacetone phosphate (or glycerone phosphate) from glycolysis is used by the cytosolic enzyme glycerol-3-phosphate dehydrogenase [NAD(+)] to synthesize sn-glycerol 3-phosphate. Second, the mitochondrial outer membrane enzyme glycerol-3-phosphate acyltransferase esterifies an acyl-group to the sn-1 position of sn-glycerol 3-phosphate to form 1-acyl-sn-glycerol 3-phosphate (lysophosphatidic acid or LPA). Third, the enzyme 1-acyl-sn-glycerol-3-phosphate acyltransferase converts LPA into phosphatidic acid (PA or 1,2-diacyl-sn-glycerol 3-phosphate) by esterifying an acyl-group to the sn-2 position of the glycerol backbone. PA is then transferred to the inner mitochondrial membrane to continue cardiolipin synthesis. Fourth, magnesium-dependent phosphatidate cytidylyltransferase catalyzes the conversion of PA into CDP-diacylglycerol. Fifth, CDP-diacylglycerol--glycerol-3-phosphate 3-phosphatidyltransferase synthesizes phosphatidylglycerophosphate (PGP). Sixth, phosphatidylglycerophosphatase and protein-tyrosine phosphatase dephosphorylates PGP to form phosphatidylglycerol (PG). Last, cardiolipin synthase catalyzes the synthesis of cardiolipin by transferring a phosphatidyl group from a second CDP-diacylglycerol to PG. It requires a divalent metal cation cofactor.

References:
PMID 16678169, PMID 21173190, PMID 22409430, PMID 16460752, PMID 24549054, PMID 7772607, PMID 14702039, PMID 17974005